Biotin metabolism in Bacteroides cellulosilyticus DSM 14838
Subsystem of Bacteroides cellulosilyticus DSM 14838 (cgj-tang/MAMBO_MCMC_run), a genome-scale metabolic model of Bacteroides cellulosilyticus DSM 14838. It holds 11 reactions and 5 genes.
The model file names no subsystems; reactions are grouped by the subsystem or pathway that their identifiers have in BiGG, VMH, KEGG or MetaCyc, so a group may be only a fragment of its pathway.

1. biotin-[acetyl-CoA-carboxylase] ligase, irreversible (BACCLi), EC 6.2.1.11, 6.3.4.9, 6.3.4.10, 6.3.4.11, 6.3.4.15
   Biotinyl-5'-AMP + Diphosphate -> ATP + Biotin + H+  (cytosol)
   Genes: 0000000.0.peg.2575 [g158]

2. biotin-carboxyl-carrier-protein:carbon-dioxide ligase (ADP-forming) (BTNCLi)
   Holocarboxylase (biotin covalent bound to Lys residue of apoC) + ATP + Bicarbonate -> ADP + Carboxybiotin-carboxyl-carrier protein + H+ + phosphate  (cytosol)
   Genes: 0000000.0.peg.2575 [g158] and 0000000.0.peg.402 [g31] and 0000000.0.peg.403 [g193]

3. Malonyl-CoA condensation catalyzed by FabH (MALCOACD)
   H+ + Malonyl-[acyl-carrier protein] + Malonyl-CoA methyl ester -> 3-ketoglutaryl-ACP methyl ester + CO2 + CoA  (cytosol)
   Genes: 537012.5.peg.309 [g6]

4. 3-ketoacyl-ACP-reductase (FabG) (3OAACPR1)
   3-ketoglutaryl-ACP methyl ester + H+ + NADPH -> 3-hydroxyglutaryl-ACP methyl ester + NADP+  (cytosol)
   Genes: 537012.5.peg.309 [g6]

5. 3-hydroxyacyl-ACP-dehydratase (FabZ) (3HACPR1)
   3-hydroxyglutaryl-ACP methyl ester -> Enoylglutaryl-ACP methyl ester + H2O  (cytosol)
   Genes: 537012.5.peg.309 [g6]

6. Enoyl-ACP-reductase (FabI) (EACPR1)
   Enoylglutaryl-ACP methyl ester + H+ + NADPH -> Glutaryl-ACP methyl ester + NADP+  (cytosol)
   Genes: 537012.5.peg.309 [g6]

7. Glutaryl-ACP condensation catalyzed by FabB or FabF (GACPCD)
   Glutaryl-ACP methyl ester + H+ + Malonyl-[acyl-carrier protein] -> 3-ketopimeloyl-ACP methyl ester + acyl carrier protein + CO2  (cytosol)
   Genes: 537012.5.peg.309 [g6]

8. 3-ketoacyl-ACP-reductase (FabG) (3OAACPR2)
   3-ketopimeloyl-ACP methyl ester + H+ + NADPH -> 3-hydroxypimeloyl-ACP methyl ester + NADP+  (cytosol)
   Genes: 537012.5.peg.309 [g6]

9. 3-hydroxyacyl-ACP-dehydratase (FabZ) (3HACPR2)
   3-hydroxypimeloyl-ACP methyl ester -> Enoylpimeloyl-ACP methyl ester + H2O  (cytosol)
   Genes: 537012.5.peg.309 [g6]

10. Enoyl-ACP-reductase (FabI) (EACPR2)
   Enoylpimeloyl-ACP methyl ester + H+ + NADPH -> NADP+ + Pimeloyl-ACP methyl ester  (cytosol)
   Genes: 537012.5.peg.309 [g6]

11. Cleavage of ester from pimeloyl-ACP methyl ester (BioH) (PMACPME), EC 3.1.1.85
   H2O + Pimeloyl-ACP methyl ester -> H+ + methanol + Pimeloyl-ACP  (cytosol)
   Genes: 537012.5.peg.3326 [g657]

Genes: 537012.5.peg.309, 0000000.0.peg.2575, 0000000.0.peg.402, 0000000.0.peg.403, 537012.5.peg.3326